# beta-Alanine metabolism - Paenibacillus sp. FSL P4-0081
KEGG pathway paen00410
Organism: Paenibacillus sp. FSL P4-0081 (Prokaryotes > Bacteria > Bacilli > Paenibacillus)
The steps and any description are KEGG's general ones. This genome's genes are matched to them by orthology.
Class: Metabolism > Metabolism of other amino acids

Pyrimidine degradation, uracil => beta-alanine, thymine => 3-aminoisobutanoate (module M00046, partly present)
(1) Uracil <=> 5,6-Dihydrouracil. 5,6-Dihydrouracil + NAD+ <=> Uracil + NADH + H+ (R00977, EC 1.3.1.1). Catalysed by dihydropyrimidine dehydrogenase (NAD+) subunit PreA: P40081_35685.
(2) 5,6-Dihydrouracil <=> 3-Ureidopropionate. 5,6-Dihydrouracil + H2O <=> 3-Ureidopropionate (R02269, EC 3.5.2.2). Catalysed by dihydropyrimidinase: P40081_35680.
(3) 3-Ureidopropionate <=> beta-Alanine. 3-Ureidopropionate + H2O <=> beta-Alanine + CO2 + Ammonia (R00905, EC 3.5.1.6). Catalysed by beta-ureidopropionase / N-carbamoyl-L-amino-acid hydrolase: P40081_06270, P40081_01455.
(4) New starting compound: Thymine => (R)-5,6-Dihydrothymine. (R)-5,6-Dihydrothymine + NAD+ <=> Thymine + NADH + H+ (R11026, EC 1.3.1.1). Catalysed by dihydropyrimidine dehydrogenase (NAD+) subunit PreA: P40081_35685.
(5) (R)-5,6-Dihydrothymine => (R)-3-Ureidoisobutyrate. (R)-5,6-Dihydrothymine + H2O <=> (R)-3-Ureidoisobutyrate (R03055, EC 3.5.2.2). Catalysed by dihydropyrimidinase: P40081_35680.
(6) (R)-3-Ureidoisobutyrate => (R)-3-Amino-2-methylpropanoate. (R)-3-Ureidoisobutyrate + H2O <=> (R)-3-Amino-2-methylpropanoate + CO2 + Ammonia (R04666, EC 3.5.1.6). Catalysed by beta-ureidopropionase / N-carbamoyl-L-amino-acid hydrolase: P40081_06270, P40081_01455.

Further reactions
  3-Oxopropanoate => Acetyl-CoA. 3-Oxopropanoate + CoA + NAD+ <=> Acetyl-CoA + CO2 + NADH + H+ (R00705, EC 1.2.1.18, 1.2.1.27). Catalysed by malonate-semialdehyde dehydrogenase (acetylating) / methylmalonate-semialdehyde dehydrogenase: P40081_35705.
  3-Oxopropanoate => Acetyl-CoA. 3-Oxopropanoate + CoA + NADP+ <=> Acetyl-CoA + CO2 + NADPH + H+ (R00706, EC 1.2.1.18). Catalysed by malonate-semialdehyde dehydrogenase (acetylating) / methylmalonate-semialdehyde dehydrogenase: P40081_35705.
  beta-Alanine => Pantothenate. ATP + (R)-Pantoate + beta-Alanine <=> AMP + Diphosphate + Pantothenate (R02473, EC 6.3.2.1). Catalysed by pantoate--beta-alanine ligase: P40081_23515.
  L-Aspartate => beta-Alanine. L-Aspartate <=> beta-Alanine + CO2 (R00489, EC 4.1.1.11). Catalysed by aspartate 1-decarboxylase: P40081_23510.
  3-Aminopropanal => beta-Alanine. 3-Aminopropanal + NAD+ + H2O <=> beta-Alanine + NADH + H+ (R00904, EC 1.2.1.3). Catalysed by aldehyde dehydrogenase (NAD+): P40081_18440, P40081_35935.
  4-Aminobutyraldehyde => 4-Aminobutanoate. 4-Aminobutyraldehyde + NAD+ + H2O <=> 4-Aminobutanoate + NADH + H+ (R02549, EC 1.2.1.3). Catalysed by aldehyde dehydrogenase (NAD+): P40081_18440, P40081_35935.
